Model Exported from COBRA Toolbox (hongzhonglu/yeast_GEM_multi_omics_analysis): Sphingolipid metabolism
Organism: Saccharomyces cerevisiae S288C
4 reactions and 2 genes.

reaction | equation | compartment | EC | gene rule | PMID
3-dehydrosphinganine reductase | 3-ketosphinganine + H+ + NADPH → NADP(+) + sphinganine | cytoplasm | - | TSC10 [YBR265W] | -
phytosphingosine synthesis | H+ + NADPH + oxygen + sphinganine → H2O + NADP(+) + phytosphingosine | cytoplasm | - | SUR2 [YDR297W] | -
ceramide-1 hydroxylase (24C) | ceramide-1 (C24) + H+ + NADPH + oxygen → ceramide-2 (C24) + H2O + NADP(+) | cytoplasm | - | SUR2 [YDR297W] | -
ceramide-1 hydroxylase (26C) | ceramide-1 (C26) + H+ + NADPH + oxygen → ceramide-2 (C26) + H2O + NADP(+) | cytoplasm | - | SUR2 [YDR297W] | -